One subsystem of AGORA2 Bifidobacterium breve MCC 1604, a genome-scale metabolic model of Bifidobacterium breve MCC 1604, version 2.01: 5 reactions and 6 genes.

reaction | equation | compartment | EC | gene rule | PMID
Ferroxidase | 4 Fe2+ + 4 H+ + O2 → 4 Fe3+ + 2 H2O | cytosol | 1.16.3.1 | BBM1604_RS07005 or BBM1604_RS06910 | -
GTP diphosphokinase | ATP + GTP → AMP + Guanosine 3-diphosphate 5-triphosphate + H+ | cytosol | 2.7.6.5 | BBM1604_RS02405 or BBM1604_RS02570 | -
5-Nucleotidase (dTMP) | H2O + NMN → phosphate + N-Ribosylnicotinamide | cytosol | 3.1.3.35, 3.1.3.5, 3.1.3.89 | BBM1604_RS08215 | -
Riboflavin Kinase | ATP + Riboflavin → ADP + FMN + H+ | cytosol | 2.7.1.26 | BBM1604_RS00450 and BBM1604_RS00450 | -
FMN Adenylyltransferase | ATP + FMN + H+ → FAD + Diphosphate | cytosol | 2.7.7.2 | BBM1604_RS00450 and BBM1604_RS00450 | -

Genes: BBM1604_RS07005, BBM1604_RS06910, BBM1604_RS00450, BBM1604_RS02405, BBM1604_RS02570, BBM1604_RS08215

Subsystem: Vitamin B2 metabolism